Lactobacillus casei KL1-Liu (Tjmoutinho/Lactobacillus): Histidine metabolism
Organism: Lacticaseibacillus casei
15 reactions and 15 genes.
The model file names no subsystems; reactions are grouped by the subsystem or pathway that their identifiers have in BiGG, VMH, KEGG or MetaCyc, so a group may be only a fragment of its pathway.

reaction | equation | compartment | EC | gene rule | PMID
5-Amino-2-oxopentanoate:2-oxoglutarate aminotransferase | 2-Oxoglutarate + L-histidinol-phosphate <=> L-Glutamate + imidazole acetol-phosphate | cytosol | 2.6.1.9 | 1582_._26_._peg_._721 or 1582_._26_._peg_._731 | -
N-Formyl-L-glutamate amidohydrolase | H2O + N-Formyl-L-glutamate <=> L-Glutamate + Formate | cytosol | 3.5.1.68 | 1582_._26_._peg_._2111 | -
N-Formimino-L-glutamate formiminohydrolase | L-Glutamate + Formamide => H2O + N-Formimino-L-glutamate | cytosol | 3.5.3.8 | 1582_._26_._peg_._450 | -
5-Formiminotetrahydrofolate:L-glutamate N-formiminotransferase | L-Glutamate + 5-Formiminotetrahydrofolate <=> Tetrahydrofolate + N-Formimino-L-glutamate | cytosol | 2.1.2.5 | 1582_._26_._peg_._569 | -
N-Formyl-L-aspartate amidohydrolase | H2O + N-Formyl-L-aspartate <=> L-Aspartate + Formate | cytosol | 3.5.1.15, 3.5.1.8 | 1582_._26_._peg_._2747 | -
1-(5-phospho-D-ribosyl)-ATP:diphosphate phospho-alpha-D-ribosyl-transferase | ATP + PRPP => PPi + H+ + Phosphoribosyl-ATP | cytosol | 2.4.2.17 | 1582_._26_._peg_._722 | -
Phosphoribosyl-ATP pyrophosphohydrolase | H2O + Phosphoribosyl-ATP => PPi + 2 H+ + Phosphoribosyl-AMP | cytosol | 3.6.1.31 | 1582_._26_._peg_._729 and 1582_._26_._peg_._730 | -
1-(5-phospho-D-ribosyl)-AMP 1,6-hydrolase | H2O + Phosphoribosyl-AMP <=> phosphoribosylformiminoaicar-phosphate | cytosol | 3.5.4.19 | 1582_._26_._peg_._729 and 1582_._26_._peg_._730 | -
N-(5'-Phospho-D-ribosylformimino)-5-amino-1- (5''-phospho-D-ribosyl)-4-imidazolecarboxamide ketol-isomerase | H+ + phosphoribosylformiminoaicar-phosphate <=> phosphoribulosylformimino-AICAR-phosphate | cytosol | 5.3.1.16 | 1582_._26_._peg_._727 | -
Imidazole-glycerol-3-phosphate synthase | L-Glutamine + phosphoribulosylformimino-AICAR-phosphate => L-Glutamate + 2 H+ + D-erythro-imidazol-glycerol-phosphate + AICAR | cytosol | 2.4.2.-, 4.1.3.-, 4.3.2.10 | 1582_._26_._peg_._728 | -
D-erythro-1-(Imidazol-4-yl)glycerol 3-phosphate hydro-lyase | D-erythro-imidazol-glycerol-phosphate => H2O + imidazole acetol-phosphate | cytosol | 4.2.1.19 | 1582_._26_._peg_._725 | -
L-Histidinol-phosphate phosphohydrolase | H2O + L-histidinol-phosphate => Phosphate + L-Histidinol | cytosol | 3.1.3.15 | 1582_._26_._peg_._644 | -
L-Histidinol:NAD+ oxidoreductase | NAD + L-Histidinol <=> NADH + H+ + L-Histidinal | cytosol | 1.1.1.23 | 1582_._26_._peg_._724 or 1582_._26_._peg_._724 | -
L-Histidinal:NAD+ oxidoreductase | H2O + NAD + L-Histidinal => NADH + 2 H+ + L-Histidine | cytosol | 1.1.1.23 | 1582_._26_._peg_._724 or 1582_._26_._peg_._724 | -
beta-Alanyl-N(pai)-methyl-L-histidine hydrolase | H2O + Anserine <=> beta-Alanine + 1-Methylhistidine | cytosol | 3.4.13.20, 3.4.13.5 | 1582_._26_._peg_._345 | -

Genes: 1582_._26_._peg_._721, 1582_._26_._peg_._731, 1582_._26_._peg_._722, 1582_._26_._peg_._644, 1582_._26_._peg_._724, 1582_._26_._peg_._2111, 1582_._26_._peg_._729, 1582_._26_._peg_._730, 1582_._26_._peg_._345, 1582_._26_._peg_._727, 1582_._26_._peg_._2747, 1582_._26_._peg_._728, 1582_._26_._peg_._450, 1582_._26_._peg_._725, 1582_._26_._peg_._569